One subsystem of 1120926.3 (emmamglass/ProbioticsAndWomensHealth), a genome-scale metabolic model of Acinetobacter gerneri DSM 14967 = CIP 107464 = MTCC 9824: 7 reactions and 2 genes.
The model file names no subsystems; reactions are grouped by the subsystem or pathway that their identifiers have in BiGG, VMH, KEGG or MetaCyc, so a group may be only a fragment of its pathway.
The model names genes by KEGG entries, such as awu:BEN71_01175. These are probably homologs, not this organism's own genes.

- 2-Oxo acid + L-Methionine ⇌ 4-methylthio 2-oxobutyrate + L-Amino acid in the cytosol. L-methionine:2-oxo-acid aminotransferase (EC 2.6.1.-, 2.6.1.88), encoded by awu:BEN71_01175.
- 2-(2'-Methylthio)ethylmalate ⇌ 3-(2'-Methylthio)ethylmalate in the cytosol. 2-(2'-methylthio)ethylmalate hydroxymutase (EC 5.4.4.-), encoded by adv:DJ533_16795.
- 2-(7'-Methylthio)heptylmalate ⇌ 3-(7'-Methylthio)heptylmalate in the cytosol. 2-(3'-methylthio)heptylmalate hydroxymutase (EC 5.4.4.-), encoded by adv:DJ533_16795.
- 2-(4'-Methylthio)butylmalate ⇌ 3-(4'-Methylthio)butylmalate in the cytosol. 2-(3'-methylthio)butylmalate hydroxymutase (EC 5.4.4.-), encoded by adv:DJ533_16795.
- 2-(5'-Methylthio)pentylmalate ⇌ 3-(5'-Methylthio)pentylmalate in the cytosol. 2-(3'-methylthio)pentylmalate hydroxymutase (EC 5.4.4.-), encoded by adv:DJ533_16795.
- 2-(6'-Methylthio)hexylmalate ⇌ 3-(6'-Methylthio)hexylmalate in the cytosol. 2-(3'-methylthio)hexylmalate hydroxymutase (EC 5.4.4.-), encoded by adv:DJ533_16795.
- 2-(3'-Methylthio)propylmalate ⇌ 3-(3'-Methylthio)propylmalate in the cytosol. 2-(3'-methylthio)propylmalate hydroxymutase (EC 5.4.4.-), encoded by adv:DJ533_16795.

Genes: awu:BEN71_01175, adv:DJ533_16795

Subsystem: Glucosinolate biosynthesis